Pyrimidine synthesis in Enterococcus faecalis R508
Subsystem of AGORA2 Enterococcus faecalis R508, a genome-scale metabolic model of Enterococcus faecalis R508, version 2.01. It holds 22 reactions and 18 genes.

reaction | equation | compartment | EC | gene rule | PMID
Carbamoyl-Phosphate Synthase (Glutamine-Hydrolysing) | 2 ATP + L-glutamine + Water + Bicarbonate => 2 ADP + Carbamoyl phosphate + L-glutamate + 2 proton + hydrogenphosphate | cytosol | 6.3.5.5 | 1134801.3.2441_4.peg or 1134801.3.2442_1.peg | -
aspartate carbamoyltransferase | L-aspartate + Carbamoyl phosphate => N-Carbamoyl-L-aspartate + proton + hydrogenphosphate | cytosol | 2.1.3.2 | 1134801.3.2439_5.peg | -
Dihydroorotase | (S)-dihydroorotate + Water <=> N-Carbamoyl-L-aspartate + proton | cytosol | 3.5.2.3 | 1134801.3.2440_6.peg | -
CTP Synthase (Glutamine) | ATP + L-glutamine + Water + UTP => ADP + CTP + L-glutamate + 2 proton + hydrogenphosphate | cytosol | 6.3.4.2 | 1134801.3.1859_19.peg | -
Fumarate dependent DHORD | (S)-dihydroorotate + Fumarate => Orotate + Succinate | cytosol | 1.3.98.1 | 1134801.3.1113_8.peg or 1134801.3.407_9.peg | -
Orotidine-5-phosphate pyrophosphate phosphoribosyltransferase | Orotate + 5-Phospho-alpha-D-ribose 1-diphosphate => Orotidine 5-phosphate + Diphosphate | cytosol | 2.4.2.10 | 1134801.3.2446_13.peg | -
Orotidine-5-Phosphate Decarboxylase | proton + Orotidine 5-phosphate => Carbon dioxide + UMP | cytosol | 4.1.1.23 | 1134801.3.2445_14.peg | -
Uridine Kinase (ATP:Uridine) | ATP + Uridine => ADP + proton + UMP | cytosol | 2.7.1.213, 2.7.1.48 | HMPREF1344_RS15375 or WP_002355702.1 | -
cytidine kinase (dCTP:Cytidine) | Cytidine + dCTP => CMP + dCDP + proton | cytosol | 2.7.1.48 | HMPREF1344_RS15375 | -
cytidine kinase (dUTP:Cytidine) | Cytidine + dUTP => CMP + dUDP + proton | cytosol | 2.7.1.48 | HMPREF1344_RS15375 | -
cytidine kinase (dATP:Cytidine) | Cytidine + dATP => CMP + dADP + proton | cytosol | 2.7.1.48 | HMPREF1344_RS15375 | -
cytidine kinase (dGTP:Cytidine) | Cytidine + dGTP => CMP + dGDP + proton | cytosol | 2.7.1.48 | HMPREF1344_RS15375 | -
cytidine kinase (dTTP:Cytidine) | Cytidine + dTTP => CMP + dTDP + proton | cytosol | 2.7.1.48 | HMPREF1344_RS15375 | -
uridine kinase (GTP:Uridine) | GTP + Uridine => GDP + proton + UMP | cytosol | 2.7.1.48 | HMPREF1344_RS15375 or WP_002355702.1 | -
uridine kinase (ITP:Uridine) | ITP(3-) + Uridine => proton + IDP(3-) + UMP | cytosol | 2.7.1.48 | HMPREF1344_RS15375 or WP_002355702.1 | -
uridine kinase (UTP:Uridine) | Uridine + UTP => proton + UDP + UMP | cytosol | 2.7.1.48 | HMPREF1344_RS15375 | -
uridine kinase (dCTP:Uridine) | dCTP + Uridine => dCDP + proton + UMP | cytosol | 2.7.1.48 | HMPREF1344_RS15375 | -
uridine kinase (dUTP:Uridine) | dUTP + Uridine => dUDP + proton + UMP | cytosol | 2.7.1.48 | HMPREF1344_RS15375 | -
uridine kinase (dATP:Uridine) | dATP + Uridine => dADP + proton + UMP | cytosol | 2.7.1.48 | HMPREF1344_RS15375 | -
uridine kinase (dGTP:Uridine) | dGTP + Uridine => dGDP + proton + UMP | cytosol | 2.7.1.48 | HMPREF1344_RS15375 | -
uridine kinase (dTTP:Uridine) | dTTP + Uridine => dTDP + proton + UMP | cytosol | 2.7.1.48 | HMPREF1344_RS15375 | -
yUMP synthetase | alpha-D-Ribose 5-phosphate + uracil <=> Water + Pseudouridine 5-phosphate | cytosol | 4.2.1.70 | ((HMPREF1344_RS07355 or HMPREF1344_RS09785) and HMPREF1344_RS12155) or (unknown gene and (HMPREF1344_RS16690 or WP_002357624.1) and unknown gene and HMPREF1344_RS15830 and unknown gene and HMPREF1344_RS13860) | -